The Consensus Genome-Scale Metabolic Model of Yeast (uditakankananonononono/weird-11-ai-evolved-biofactories): Glycerophospholipid metabolism (part 3 of 4)
Organism: Saccharomyces cerevisiae S288C
472 reactions and 32 genes.

219. MLCL (1-16:0, 2-18:1, 4-18:1):PC (1-16:1, 2-16:1) acyltransferase, mitochondrial membrane (r_2789), EC 2.3.1.23
   monolysocardiolipin (1-16:0, 2-18:1, 4-18:1) + phosphatidylcholine (1-16:1, 2-16:1) <=> cardiolipin (1-16:0, 2-18:1, 3-16:1, 4-18:1) + 1-acylglycerophosphocholine (16:1)  (mitochondrial membrane)
   Genes: TAZ1
   Evidence: PMID 22345606

220. MLCL (1-16:0, 2-18:1, 4-18:1):PC (1-16:0, 2-16:1) acyltransferase, mitochondrial membrane (r_2788), EC 2.3.1.23
   monolysocardiolipin (1-16:0, 2-18:1, 4-18:1) + phosphatidylcholine (1-16:0, 2-16:1) <=> cardiolipin (1-16:0, 2-18:1, 3-16:1, 4-18:1) + 1-acylglycerophosphocholine (16:0)  (mitochondrial membrane)
   Genes: TAZ1
   Evidence: PMID 22345606

221. MLCL (1-16:0, 2-18:1, 4-18:1):PC (1-18:1, 2-16:1) acyltransferase, mitochondrial membrane (r_2791), EC 2.3.1.23
   monolysocardiolipin (1-16:0, 2-18:1, 4-18:1) + phosphatidylcholine (1-18:1, 2-16:1) <=> cardiolipin (1-16:0, 2-18:1, 3-16:1, 4-18:1) + 1-acylglycerophosphocholine (18:1)  (mitochondrial membrane)
   Genes: TAZ1
   Evidence: PMID 22345606

222. MLCL (1-16:0, 2-18:1, 4-18:1):PC (1-18:1, 2-18:1) acyltransferase, mitochondrial membrane (r_2795), EC 2.3.1.23
   monolysocardiolipin (1-16:0, 2-18:1, 4-18:1) + phosphatidylcholine (1-18:1, 2-18:1) <=> 1-acylglycerophosphocholine (18:1) + cardiolipin (1-16:0, 2-18:1, 3-18:1, 4-18:1)  (mitochondrial membrane)
   Genes: TAZ1
   Evidence: PMID 22345606

223. MLCL (1-16:1, 2-18:1, 4-18:1):PC (1-18:1, 2-18:1) acyltransferase, mitochondrial membrane (r_2811), EC 2.3.1.23
   monolysocardiolipin (1-16:1, 2-18:1, 4-18:1) + phosphatidylcholine (1-18:1, 2-18:1) <=> 1-acylglycerophosphocholine (18:1) + cardiolipin (1-16:1, 2-18:1, 3-18:1, 4-18:1)  (mitochondrial membrane)
   Genes: TAZ1
   Evidence: PMID 22345606

224. lysoPC acyltransferase (1-18:1, 2-16:1), mitochondrial membrane (r_2818)
   1-acylglycerophosphocholine (18:1) + palmitoleoyl-CoA(4-) => phosphatidylcholine (1-18:1, 2-16:1) + CoA  (mitochondrial membrane)

225. lysoPC acyltransferase (1-18:1, 2-18:1), mitochondrial membrane (r_2819)
   1-acylglycerophosphocholine (18:1) + oleoyl-CoA => phosphatidylcholine (1-18:1, 2-18:1) + CoA  (mitochondrial membrane)

226. MLCL (1-16:1, 2-18:1, 4-18:1):PC (1-16:0, 2-18:1) acyltransferase, mitochondrial membrane (r_2808), EC 2.3.1.23
   monolysocardiolipin (1-16:1, 2-18:1, 4-18:1) + phosphatidylcholine (1-16:0, 2-18:1) <=> 1-acylglycerophosphocholine (16:0) + cardiolipin (1-16:1, 2-18:1, 3-18:1, 4-18:1)  (mitochondrial membrane)
   Genes: TAZ1
   Evidence: PMID 22345606

227. MLCL (1-16:0, 2-18:1, 4-18:1):PC (1-16:0, 2-18:1) acyltransferase, mitochondrial membrane (r_2792), EC 2.3.1.23
   monolysocardiolipin (1-16:0, 2-18:1, 4-18:1) + phosphatidylcholine (1-16:0, 2-18:1) <=> 1-acylglycerophosphocholine (16:0) + cardiolipin (1-16:0, 2-18:1, 3-18:1, 4-18:1)  (mitochondrial membrane)
   Genes: TAZ1
   Evidence: PMID 22345606

228. lysoPC acyltransferase (1-16:0, 2-16:1), mitochondrial membrane (r_2812)
   1-acylglycerophosphocholine (16:0) + palmitoleoyl-CoA(4-) => phosphatidylcholine (1-16:0, 2-16:1) + CoA  (mitochondrial membrane)

229. lysoPC acyltransferase (1-16:0, 2-18:1), mitochondrial membrane (r_2813)
   1-acylglycerophosphocholine (16:0) + oleoyl-CoA => phosphatidylcholine (1-16:0, 2-18:1) + CoA  (mitochondrial membrane)

230. MLCL (1-16:0, 2-18:1, 4-18:1):PC (1-16:1, 2-18:1) acyltransferase, mitochondrial membrane (r_2793), EC 2.3.1.23
   monolysocardiolipin (1-16:0, 2-18:1, 4-18:1) + phosphatidylcholine (1-16:1, 2-18:1) <=> 1-acylglycerophosphocholine (16:1) + cardiolipin (1-16:0, 2-18:1, 3-18:1, 4-18:1)  (mitochondrial membrane)
   Genes: TAZ1
   Evidence: PMID 22345606

231. MLCL (1-16:1, 2-18:1, 4-18:1):PC (1-16:1, 2-18:1) acyltransferase, mitochondrial membrane (r_2809), EC 2.3.1.23
   monolysocardiolipin (1-16:1, 2-18:1, 4-18:1) + phosphatidylcholine (1-16:1, 2-18:1) <=> 1-acylglycerophosphocholine (16:1) + cardiolipin (1-16:1, 2-18:1, 3-18:1, 4-18:1)  (mitochondrial membrane)
   Genes: TAZ1
   Evidence: PMID 22345606

232. lysoPC acyltransferase (1-16:1, 2-16:1), mitochondrial membrane (r_2814)
   1-acylglycerophosphocholine (16:1) + palmitoleoyl-CoA(4-) => phosphatidylcholine (1-16:1, 2-16:1) + CoA  (mitochondrial membrane)

233. lysoPC acyltransferase (1-16:1, 2-18:1), mitochondrial membrane (r_2815)
   1-acylglycerophosphocholine (16:1) + oleoyl-CoA => phosphatidylcholine (1-16:1, 2-18:1) + CoA  (mitochondrial membrane)

234. MLCL (1-16:1, 2-18:1, 4-18:1):PC (1-18:0, 2-18:1) acyltransferase, mitochondrial membrane (r_2810), EC 2.3.1.23
   monolysocardiolipin (1-16:1, 2-18:1, 4-18:1) + phosphatidylcholine (1-18:0, 2-18:1) <=> 1-acylglycerophosphocholine (18:0) + cardiolipin (1-16:1, 2-18:1, 3-18:1, 4-18:1)  (mitochondrial membrane)
   Genes: TAZ1
   Evidence: PMID 22345606

235. MLCL (1-16:0, 2-18:1, 4-18:1):PC (1-18:0, 2-18:1) acyltransferase, mitochondrial membrane (r_2794), EC 2.3.1.23
   monolysocardiolipin (1-16:0, 2-18:1, 4-18:1) + phosphatidylcholine (1-18:0, 2-18:1) <=> 1-acylglycerophosphocholine (18:0) + cardiolipin (1-16:0, 2-18:1, 3-18:1, 4-18:1)  (mitochondrial membrane)
   Genes: TAZ1
   Evidence: PMID 22345606

236. lysoPC acyltransferase (1-18:0, 2-16:1), mitochondrial membrane (r_2816)
   1-acylglycerophosphocholine (18:0) + palmitoleoyl-CoA(4-) => phosphatidylcholine (1-18:0, 2-16:1) + CoA  (mitochondrial membrane)

237. lysoPC acyltransferase (1-18:0, 2-18:1), mitochondrial membrane (r_2817)
   1-acylglycerophosphocholine (18:0) + oleoyl-CoA => phosphatidylcholine (1-18:0, 2-18:1) + CoA  (mitochondrial membrane)

238. CL (1-16:0, 2-16:1, 3-16:0, 4-16:1) phospholipase (3-position), mitochondrial membrane (r_2602), EC 3.5.1.-
   H2O + cardiolipin (1-16:0, 2-16:1, 3-16:0, 4-16:1) => H+ + palmitate + monolysocardiolipin (1-16:0, 2-16:1, 4-16:1)  (mitochondrial membrane)
   Genes: CLD1
   Evidence: PMID 22345606

239. CL synthase (1-16:1, 2-16:1, 3-16:0, 4-16:1), mitochondrial membrane (r_2554), EC 2.7.8.41
   CDP-diacylglycerol (1-16:1, 2-16:1) + phosphatidylglycerol (1-16:0, 2-16:1) => 2 H+ + CMP + cardiolipin (1-16:1, 2-16:1, 3-16:0, 4-16:1)  (mitochondrial membrane)
   Genes: CRD1
   Evidence: PMID 22345606
   Note: model.S(1588,1246) curated (PR #222)

240. CL synthase (1-18:0, 2-16:1, 3-16:0, 4-16:1), mitochondrial membrane (r_2560), EC 2.7.8.41
   CDP-diacylglycerol (1-18:0, 2-16:1) + phosphatidylglycerol (1-16:0, 2-16:1) => 2 H+ + CMP + cardiolipin (1-18:0, 2-16:1, 3-16:0, 4-16:1)  (mitochondrial membrane)
   Genes: CRD1
   Evidence: PMID 22345606
   Note: model.S(1588,1252) curated (PR #222)

241. CL (1-18:0, 2-16:1, 3-16:0, 4-16:1) phospholipase (1-position), mitochondrial membrane (r_2590), EC 3.5.1.-
   H2O + cardiolipin (1-18:0, 2-16:1, 3-16:0, 4-16:1) => H+ + monolysocardiolipin (2-16:1, 3-16:0, 4-16:1) + stearate  (mitochondrial membrane)
   Genes: CLD1
   Evidence: PMID 22345606

242. CL (1-18:0, 2-16:1, 3-16:0, 4-16:1) phospholipase (3-position), mitochondrial membrane (r_2608), EC 3.5.1.-
   H2O + cardiolipin (1-18:0, 2-16:1, 3-16:0, 4-16:1) => H+ + palmitate + monolysocardiolipin (1-18:0, 2-16:1, 4-16:1)  (mitochondrial membrane)
   Genes: CLD1
   Evidence: PMID 22345606

243. CL synthase (1-18:1, 2-16:1, 3-16:0, 4-16:1), mitochondrial membrane (r_2566), EC 2.7.8.41
   CDP-diacylglycerol (1-18:1, 2-16:1) + phosphatidylglycerol (1-16:0, 2-16:1) => 2 H+ + CMP + cardiolipin (1-18:1, 2-16:1, 3-16:0, 4-16:1)  (mitochondrial membrane)
   Genes: CRD1
   Evidence: PMID 22345606
   Note: model.S(1588,1258) curated (PR #222)

244. CL synthase (1-16:0, 2-18:1, 3-16:0, 4-16:1), mitochondrial membrane (r_2572), EC 2.7.8.41
   CDP-diacylglycerol (1-16:0, 2-18:1) + phosphatidylglycerol (1-16:0, 2-16:1) => 2 H+ + CMP + cardiolipin (1-16:0, 2-18:1, 3-16:0, 4-16:1)  (mitochondrial membrane)
   Genes: CRD1
   Evidence: PMID 22345606
   Note: model.S(1588,1264) curated (PR #222)

245. CL (1-16:0, 2-18:1, 3-16:0, 4-16:1) phospholipase (1-position), mitochondrial membrane (r_2596), EC 3.5.1.-
   H2O + cardiolipin (1-16:0, 2-18:1, 3-16:0, 4-16:1) => H+ + palmitate + monolysocardiolipin (2-18:1, 3-16:0, 4-16:1)  (mitochondrial membrane)
   Genes: CLD1
   Evidence: PMID 22345606

246. CL (1-16:0, 2-18:1, 3-16:0, 4-16:1) phospholipase (3-position), mitochondrial membrane (r_2614), EC 3.5.1.-
   H2O + cardiolipin (1-16:0, 2-18:1, 3-16:0, 4-16:1) => H+ + palmitate + monolysocardiolipin (1-16:0, 2-18:1, 4-16:1)  (mitochondrial membrane)
   Genes: CLD1
   Evidence: PMID 22345606

247. CL synthase (1-16:1, 2-18:1, 3-16:0, 4-16:1), mitochondrial membrane (r_2578), EC 2.7.8.41
   CDP-diacylglycerol (1-16:1, 2-18:1) + phosphatidylglycerol (1-16:0, 2-16:1) => 2 H+ + CMP + cardiolipin (1-16:1, 2-18:1, 3-16:0, 4-16:1)  (mitochondrial membrane)
   Genes: CRD1
   Evidence: PMID 22345606
   Note: model.S(1588,1270) curated (PR #222)

248. PG phospholipase C (1-16:0, 2-16:1), mitochondrial membrane (r_3098), EC 3.1.4.-
   H2O + phosphatidylglycerol (1-16:0, 2-16:1) => 2 H+ + glycerol 3-phosphate + diglyceride (1-16:0, 2-16:1)  (mitochondrial membrane)
   Genes: PGC1
   Evidence: PMID 22345606
   Note: model.S(1588,1772) curated (PR #222)

249. phosphatidylglycerolphosphate synthase (1-16:1, 2-16:1), mitochondrial membrane (r_2537), EC 2.7.8.5
   CDP-diacylglycerol (1-16:1, 2-16:1) + glycerol 3-phosphate => CMP + 3-(3-sn-phosphatidyl)-sn-glycerol 1-phosphate (1-16:1, 2-16:1)  (mitochondrial membrane)
   Genes: PGS1
   Evidence: PMID 22345606
   Note: model.S(1588,1229) curated (PR #222)

250. PGP phosphatase (1-16:1, 2-16:1), mitochondrial membrane (r_2543), EC 3.1.3.27
   3-(3-sn-phosphatidyl)-sn-glycerol 1-phosphate (1-16:1, 2-16:1) + H2O => 2 H+ + phosphate + phosphatidylglycerol (1-16:1, 2-16:1)  (mitochondrial membrane)
   Genes: GEP4
   Evidence: PMID 22345606
   Note: model.S(1588,1235) curated (PR #222)

251. CL synthase (1-16:0, 2-16:1, 3-16:1, 4-16:1), mitochondrial membrane (r_2549), EC 2.7.8.41
   CDP-diacylglycerol (1-16:0, 2-16:1) + phosphatidylglycerol (1-16:1, 2-16:1) => 2 H+ + CMP + cardiolipin (1-16:0, 2-16:1, 3-16:1, 4-16:1)  (mitochondrial membrane)
   Genes: CRD1
   Evidence: PMID 22345606
   Note: model.S(1588,1241) curated (PR #222)

252. CL synthase (1-16:1, 2-16:1, 3-16:1, 4-16:1), mitochondrial membrane (r_2555), EC 2.7.8.41
   CDP-diacylglycerol (1-16:1, 2-16:1) + phosphatidylglycerol (1-16:1, 2-16:1) => 2 H+ + CMP + cardiolipin (1-16:1, 2-16:1, 3-16:1, 4-16:1)  (mitochondrial membrane)
   Genes: CRD1
   Evidence: PMID 22345606
   Note: model.S(1588,1247) curated (PR #222)

253. CL synthase (1-18:0, 2-16:1, 3-16:1, 4-16:1), mitochondrial membrane (r_2561), EC 2.7.8.41
   CDP-diacylglycerol (1-18:0, 2-16:1) + phosphatidylglycerol (1-16:1, 2-16:1) => 2 H+ + CMP + cardiolipin (1-18:0, 2-16:1, 3-16:1, 4-16:1)  (mitochondrial membrane)
   Genes: CRD1
   Evidence: PMID 22345606
   Note: model.S(1588,1253) curated (PR #222)

254. CL synthase (1-18:1, 2-16:1, 3-16:1, 4-16:1), mitochondrial membrane (r_2567), EC 2.7.8.41
   CDP-diacylglycerol (1-18:1, 2-16:1) + phosphatidylglycerol (1-16:1, 2-16:1) => 2 H+ + CMP + cardiolipin (1-18:1, 2-16:1, 3-16:1, 4-16:1)  (mitochondrial membrane)
   Genes: CRD1
   Evidence: PMID 22345606
   Note: model.S(1588,1259) curated (PR #222)

255. CL synthase (1-16:0, 2-18:1, 3-16:1, 4-16:1), mitochondrial membrane (r_2573), EC 2.7.8.41
   CDP-diacylglycerol (1-16:0, 2-18:1) + phosphatidylglycerol (1-16:1, 2-16:1) => 2 H+ + CMP + cardiolipin (1-16:0, 2-18:1, 3-16:1, 4-16:1)  (mitochondrial membrane)
   Genes: CRD1
   Evidence: PMID 22345606
   Note: model.S(1588,1265) curated (PR #222)

256. CL synthase (1-16:1, 2-18:1, 3-16:1, 4-16:1), mitochondrial membrane (r_2579), EC 2.7.8.41
   CDP-diacylglycerol (1-16:1, 2-18:1) + phosphatidylglycerol (1-16:1, 2-16:1) => 2 H+ + CMP + cardiolipin (1-16:1, 2-18:1, 3-16:1, 4-16:1)  (mitochondrial membrane)
   Genes: CRD1
   Evidence: PMID 22345606
   Note: model.S(1588,1271) curated (PR #222)

257. PG phospholipase C (1-16:1, 2-16:1), mitochondrial membrane (r_3099), EC 3.1.4.-
   H2O + phosphatidylglycerol (1-16:1, 2-16:1) => 2 H+ + glycerol 3-phosphate + diglyceride (1-16:1, 2-16:1)  (mitochondrial membrane)
   Genes: PGC1
   Evidence: PMID 22345606
   Note: model.S(1588,1773) curated (PR #222)

258. phosphatidylglycerolphosphate synthase (1-18:0, 2-16:1), mitochondrial membrane (r_2538), EC 2.7.8.5
   CDP-diacylglycerol (1-18:0, 2-16:1) + glycerol 3-phosphate => CMP + 3-(3-sn-phosphatidyl)-sn-glycerol 1-phosphate (1-18:0, 2-16:1)  (mitochondrial membrane)
   Genes: PGS1
   Evidence: PMID 22345606
   Note: model.S(1588,1230) curated (PR #222)

259. PGP phosphatase (1-18:0, 2-16:1), mitochondrial membrane (r_2544), EC 3.1.3.27
   3-(3-sn-phosphatidyl)-sn-glycerol 1-phosphate (1-18:0, 2-16:1) + H2O => 2 H+ + phosphate + phosphatidylglycerol (1-18:0, 2-16:1)  (mitochondrial membrane)
   Genes: GEP4
   Evidence: PMID 22345606
   Note: model.S(1588,1236) curated (PR #222)

260. CL synthase (1-16:0, 2-16:1, 3-18:0, 4-16:1), mitochondrial membrane (r_2550), EC 2.7.8.41
   CDP-diacylglycerol (1-16:0, 2-16:1) + phosphatidylglycerol (1-18:0, 2-16:1) => 2 H+ + CMP + cardiolipin (1-16:0, 2-16:1, 3-18:0, 4-16:1)  (mitochondrial membrane)
   Genes: CRD1
   Evidence: PMID 22345606
   Note: model.S(1588,1242) curated (PR #222)

261. CL (1-16:0, 2-16:1, 3-18:0, 4-16:1) phospholipase (1-position), mitochondrial membrane (r_2586), EC 3.5.1.-
   H2O + cardiolipin (1-16:0, 2-16:1, 3-18:0, 4-16:1) => H+ + palmitate + monolysocardiolipin (2-16:1, 3-18:0, 4-16:1)  (mitochondrial membrane)
   Genes: CLD1
   Evidence: PMID 22345606

262. CL (1-16:0, 2-16:1, 3-18:0, 4-16:1) phospholipase (3-position), mitochondrial membrane (r_2603), EC 3.5.1.-
   H2O + cardiolipin (1-16:0, 2-16:1, 3-18:0, 4-16:1) => H+ + stearate + monolysocardiolipin (1-16:0, 2-16:1, 4-16:1)  (mitochondrial membrane)
   Genes: CLD1
   Evidence: PMID 22345606

263. CL synthase (1-16:1, 2-16:1, 3-18:0, 4-16:1), mitochondrial membrane (r_2556), EC 2.7.8.41
   CDP-diacylglycerol (1-16:1, 2-16:1) + phosphatidylglycerol (1-18:0, 2-16:1) => 2 H+ + CMP + cardiolipin (1-16:1, 2-16:1, 3-18:0, 4-16:1)  (mitochondrial membrane)
   Genes: CRD1
   Evidence: PMID 22345606
   Note: model.S(1588,1248) curated (PR #222)

264. CL synthase (1-18:0, 2-16:1, 3-18:0, 4-16:1), mitochondrial membrane (r_2562), EC 2.7.8.41
   CDP-diacylglycerol (1-18:0, 2-16:1) + phosphatidylglycerol (1-18:0, 2-16:1) => 2 H+ + CMP + cardiolipin (1-18:0, 2-16:1, 3-18:0, 4-16:1)  (mitochondrial membrane)
   Genes: CRD1
   Evidence: PMID 22345606
   Note: model.S(1588,1254) curated (PR #222)

265. CL (1-18:0, 2-16:1, 3-18:0, 4-16:1) phospholipase (1-position), mitochondrial membrane (r_2592), EC 3.5.1.-
   H2O + cardiolipin (1-18:0, 2-16:1, 3-18:0, 4-16:1) => H+ + monolysocardiolipin (2-16:1, 3-18:0, 4-16:1) + stearate  (mitochondrial membrane)
   Genes: CLD1
   Evidence: PMID 22345606

266. CL (1-18:0, 2-16:1, 3-18:0, 4-16:1) phospholipase (3-position), mitochondrial membrane (r_2609), EC 3.5.1.-
   H2O + cardiolipin (1-18:0, 2-16:1, 3-18:0, 4-16:1) => H+ + stearate + monolysocardiolipin (1-18:0, 2-16:1, 4-16:1)  (mitochondrial membrane)
   Genes: CLD1
   Evidence: PMID 22345606

267. CL synthase (1-18:1, 2-16:1, 3-18:0, 4-16:1), mitochondrial membrane (r_2568), EC 2.7.8.41
   CDP-diacylglycerol (1-18:1, 2-16:1) + phosphatidylglycerol (1-18:0, 2-16:1) => 2 H+ + CMP + cardiolipin (1-18:1, 2-16:1, 3-18:0, 4-16:1)  (mitochondrial membrane)
   Genes: CRD1
   Evidence: PMID 22345606
   Note: model.S(1588,1260) curated (PR #222)

268. CL synthase (1-16:0, 2-18:1, 3-18:0, 4-16:1), mitochondrial membrane (r_2574), EC 2.7.8.41
   CDP-diacylglycerol (1-16:0, 2-18:1) + phosphatidylglycerol (1-18:0, 2-16:1) => 2 H+ + CMP + cardiolipin (1-16:0, 2-18:1, 3-18:0, 4-16:1)  (mitochondrial membrane)
   Genes: CRD1
   Evidence: PMID 22345606
   Note: model.S(1588,1266) curated (PR #222)

269. CL (1-16:0, 2-18:1, 3-18:0, 4-16:1) phospholipase (1-position), mitochondrial membrane (r_2598), EC 3.5.1.-
   H2O + cardiolipin (1-16:0, 2-18:1, 3-18:0, 4-16:1) => H+ + palmitate + monolysocardiolipin (2-18:1, 3-18:0, 4-16:1)  (mitochondrial membrane)
   Genes: CLD1
   Evidence: PMID 22345606

270. CL (1-16:0, 2-18:1, 3-18:0, 4-16:1) phospholipase (3-position), mitochondrial membrane (r_2615), EC 3.5.1.-
   H2O + cardiolipin (1-16:0, 2-18:1, 3-18:0, 4-16:1) => H+ + stearate + monolysocardiolipin (1-16:0, 2-18:1, 4-16:1)  (mitochondrial membrane)
   Genes: CLD1
   Evidence: PMID 22345606

271. CL synthase (1-16:1, 2-18:1, 3-18:0, 4-16:1), mitochondrial membrane (r_2580), EC 2.7.8.41
   CDP-diacylglycerol (1-16:1, 2-18:1) + phosphatidylglycerol (1-18:0, 2-16:1) => 2 H+ + CMP + cardiolipin (1-16:1, 2-18:1, 3-18:0, 4-16:1)  (mitochondrial membrane)
   Genes: CRD1
   Evidence: PMID 22345606
   Note: model.S(1588,1272) curated (PR #222)

272. PG phospholipase C (1-18:0, 2-16:1), mitochondrial membrane (r_3100), EC 3.1.4.-
   H2O + phosphatidylglycerol (1-18:0, 2-16:1) => 2 H+ + glycerol 3-phosphate + diglyceride (1-18:0, 2-16:1)  (mitochondrial membrane)
   Genes: PGC1
   Evidence: PMID 22345606
   Note: model.S(1588,1774) curated (PR #222)

273. phosphatidylglycerolphosphate synthase (1-18:1, 2-16:1), mitochondrial membrane (r_2539), EC 2.7.8.5
   CDP-diacylglycerol (1-18:1, 2-16:1) + glycerol 3-phosphate => CMP + 3-(3-sn-phosphatidyl)-sn-glycerol 1-phosphate (1-18:1, 2-16:1)  (mitochondrial membrane)
   Genes: PGS1
   Evidence: PMID 22345606
   Note: model.S(1588,1231) curated (PR #222)

274. PGP phosphatase (1-18:1, 2-16:1), mitochondrial membrane (r_2545), EC 3.1.3.27
   3-(3-sn-phosphatidyl)-sn-glycerol 1-phosphate (1-18:1, 2-16:1) + H2O => 2 H+ + phosphate + phosphatidylglycerol (1-18:1, 2-16:1)  (mitochondrial membrane)
   Genes: GEP4
   Evidence: PMID 22345606
   Note: model.S(1588,1237) curated (PR #222)

275. CL synthase (1-16:0, 2-16:1, 3-18:1, 4-16:1), mitochondrial membrane (r_2551), EC 2.7.8.41
   CDP-diacylglycerol (1-16:0, 2-16:1) + phosphatidylglycerol (1-18:1, 2-16:1) => 2 H+ + CMP + cardiolipin (1-16:0, 2-16:1, 3-18:1, 4-16:1)  (mitochondrial membrane)
   Genes: CRD1
   Evidence: PMID 22345606
   Note: model.S(1588,1243) curated (PR #222)

276. CL synthase (1-16:1, 2-16:1, 3-18:1, 4-16:1), mitochondrial membrane (r_2557), EC 2.7.8.41
   CDP-diacylglycerol (1-16:1, 2-16:1) + phosphatidylglycerol (1-18:1, 2-16:1) => 2 H+ + CMP + cardiolipin (1-16:1, 2-16:1, 3-18:1, 4-16:1)  (mitochondrial membrane)
   Genes: CRD1
   Evidence: PMID 22345606
   Note: model.S(1588,1249) curated (PR #222)

277. CL synthase (1-18:0, 2-16:1, 3-18:1, 4-16:1), mitochondrial membrane (r_2563), EC 2.7.8.41
   CDP-diacylglycerol (1-18:0, 2-16:1) + phosphatidylglycerol (1-18:1, 2-16:1) => 2 H+ + CMP + cardiolipin (1-18:0, 2-16:1, 3-18:1, 4-16:1)  (mitochondrial membrane)
   Genes: CRD1
   Evidence: PMID 22345606
   Note: model.S(1588,1255) curated (PR #222)

278. CL synthase (1-18:1, 2-16:1, 3-18:1, 4-16:1), mitochondrial membrane (r_2569), EC 2.7.8.41
   CDP-diacylglycerol (1-18:1, 2-16:1) + phosphatidylglycerol (1-18:1, 2-16:1) => 2 H+ + CMP + cardiolipin (1-18:1, 2-16:1, 3-18:1, 4-16:1)  (mitochondrial membrane)
   Genes: CRD1
   Evidence: PMID 22345606
   Note: model.S(1588,1261) curated (PR #222)

279. CL synthase (1-16:0, 2-18:1, 3-18:1, 4-16:1), mitochondrial membrane (r_2575), EC 2.7.8.41
   CDP-diacylglycerol (1-16:0, 2-18:1) + phosphatidylglycerol (1-18:1, 2-16:1) => 2 H+ + CMP + cardiolipin (1-16:0, 2-18:1, 3-18:1, 4-16:1)  (mitochondrial membrane)
   Genes: CRD1
   Evidence: PMID 22345606
   Note: model.S(1588,1267) curated (PR #222)

280. CL synthase (1-16:1, 2-18:1, 3-18:1, 4-16:1), mitochondrial membrane (r_2581), EC 2.7.8.41
   CDP-diacylglycerol (1-16:1, 2-18:1) + phosphatidylglycerol (1-18:1, 2-16:1) => 2 H+ + CMP + cardiolipin (1-16:1, 2-18:1, 3-18:1, 4-16:1)  (mitochondrial membrane)
   Genes: CRD1
   Evidence: PMID 22345606
   Note: model.S(1588,1273) curated (PR #222)

281. PG phospholipase C (1-18:1, 2-16:1), mitochondrial membrane (r_3101), EC 3.1.4.-
   H2O + phosphatidylglycerol (1-18:1, 2-16:1) => 2 H+ + glycerol 3-phosphate + diglyceride (1-18:1, 2-16:1)  (mitochondrial membrane)
   Genes: PGC1
   Evidence: PMID 22345606
   Note: model.S(1588,1775) curated (PR #222)

282. phosphatidylglycerolphosphate synthase (1-16:0, 2-18:1), mitochondrial membrane (r_2540), EC 2.7.8.5
   CDP-diacylglycerol (1-16:0, 2-18:1) + glycerol 3-phosphate => CMP + 3-(3-sn-phosphatidyl)-sn-glycerol 1-phosphate (1-16:0, 2-18:1)  (mitochondrial membrane)
   Genes: PGS1
   Evidence: PMID 22345606
   Note: model.S(1588,1232) curated (PR #222)

283. PGP phosphatase (1-16:0, 2-18:1), mitochondrial membrane (r_2546), EC 3.1.3.27
   3-(3-sn-phosphatidyl)-sn-glycerol 1-phosphate (1-16:0, 2-18:1) + H2O => 2 H+ + phosphate + phosphatidylglycerol (1-16:0, 2-18:1)  (mitochondrial membrane)
   Genes: GEP4
   Evidence: PMID 22345606
   Note: model.S(1588,1238) curated (PR #222)

284. CL synthase (1-16:0, 2-16:1, 3-16:0, 4-18:1), mitochondrial membrane (r_2552), EC 2.7.8.41
   CDP-diacylglycerol (1-16:0, 2-16:1) + phosphatidylglycerol (1-16:0, 2-18:1) => 2 H+ + CMP + cardiolipin (1-16:0, 2-16:1, 3-16:0, 4-18:1)  (mitochondrial membrane)
   Genes: CRD1
   Evidence: PMID 22345606
   Note: model.S(1588,1244) curated (PR #222)

285. CL (1-16:0, 2-16:1, 3-16:0, 4-18:1) phospholipase (1-position), mitochondrial membrane (r_2588), EC 3.5.1.-
   H2O + cardiolipin (1-16:0, 2-16:1, 3-16:0, 4-18:1) => H+ + palmitate + monolysocardiolipin (2-16:1, 3-16:0, 4-18:1)  (mitochondrial membrane)
   Genes: CLD1
   Evidence: PMID 22345606

286. CL (1-16:0, 2-16:1, 3-16:0, 4-18:1) phospholipase (3-position), mitochondrial membrane (r_2604), EC 3.5.1.-
   H2O + cardiolipin (1-16:0, 2-16:1, 3-16:0, 4-18:1) => H+ + palmitate + monolysocardiolipin (1-16:0, 2-16:1, 4-18:1)  (mitochondrial membrane)
   Genes: CLD1
   Evidence: PMID 22345606

287. CL synthase (1-16:1, 2-16:1, 3-16:0, 4-18:1), mitochondrial membrane (r_2558), EC 2.7.8.41
   CDP-diacylglycerol (1-16:1, 2-16:1) + phosphatidylglycerol (1-16:0, 2-18:1) => 2 H+ + CMP + cardiolipin (1-16:1, 2-16:1, 3-16:0, 4-18:1)  (mitochondrial membrane)
   Genes: CRD1
   Evidence: PMID 22345606
   Note: model.S(1588,1250) curated (PR #222)

288. CL synthase (1-18:0, 2-16:1, 3-16:0, 4-18:1), mitochondrial membrane (r_2564), EC 2.7.8.41
   CDP-diacylglycerol (1-18:0, 2-16:1) + phosphatidylglycerol (1-16:0, 2-18:1) => 2 H+ + CMP + cardiolipin (1-18:0, 2-16:1, 3-16:0, 4-18:1)  (mitochondrial membrane)
   Genes: CRD1
   Evidence: PMID 22345606
   Note: model.S(1588,1256) curated (PR #222)

289. CL (1-18:0, 2-16:1, 3-16:0, 4-18:1) phospholipase (1-position), mitochondrial membrane (r_2594), EC 3.5.1.-
   H2O + cardiolipin (1-18:0, 2-16:1, 3-16:0, 4-18:1) => H+ + monolysocardiolipin (2-16:1, 3-16:0, 4-18:1) + stearate  (mitochondrial membrane)
   Genes: CLD1
   Evidence: PMID 22345606

290. CL (1-18:0, 2-16:1, 3-16:0, 4-18:1) phospholipase (3-position), mitochondrial membrane (r_2610), EC 3.5.1.-
   H2O + cardiolipin (1-18:0, 2-16:1, 3-16:0, 4-18:1) => H+ + palmitate + monolysocardiolipin (1-18:0, 2-16:1, 4-18:1)  (mitochondrial membrane)
   Genes: CLD1
   Evidence: PMID 22345606

291. CL synthase (1-18:1, 2-16:1, 3-16:0, 4-18:1), mitochondrial membrane (r_2570), EC 2.7.8.41
   CDP-diacylglycerol (1-18:1, 2-16:1) + phosphatidylglycerol (1-16:0, 2-18:1) => 2 H+ + CMP + cardiolipin (1-18:1, 2-16:1, 3-16:0, 4-18:1)  (mitochondrial membrane)
   Genes: CRD1
   Evidence: PMID 22345606
   Note: model.S(1588,1262) curated (PR #222)

292. CL synthase (1-16:0, 2-18:1, 3-16:0, 4-18:1), mitochondrial membrane (r_2576), EC 2.7.8.41
   CDP-diacylglycerol (1-16:0, 2-18:1) + phosphatidylglycerol (1-16:0, 2-18:1) => 2 H+ + CMP + cardiolipin (1-16:0, 2-18:1, 3-16:0, 4-18:1)  (mitochondrial membrane)
   Genes: CRD1
   Evidence: PMID 22345606
   Note: model.S(1588,1268) curated (PR #222)

293. CL (1-16:0, 2-18:1, 3-16:0, 4-18:1) phospholipase (1-position), mitochondrial membrane (r_2600), EC 3.5.1.-
   H2O + cardiolipin (1-16:0, 2-18:1, 3-16:0, 4-18:1) => H+ + palmitate + monolysocardiolipin (2-18:1, 3-16:0, 4-18:1)  (mitochondrial membrane)
   Genes: CLD1
   Evidence: PMID 22345606

294. CL (1-16:0, 2-18:1, 3-16:0, 4-18:1) phospholipase (3-position), mitochondrial membrane (r_2616), EC 3.5.1.-
   H2O + cardiolipin (1-16:0, 2-18:1, 3-16:0, 4-18:1) => H+ + palmitate + monolysocardiolipin (1-16:0, 2-18:1, 4-18:1)  (mitochondrial membrane)
   Genes: CLD1
   Evidence: PMID 22345606

295. CL synthase (1-16:1, 2-18:1, 3-16:0, 4-18:1), mitochondrial membrane (r_2582), EC 2.7.8.41
   CDP-diacylglycerol (1-16:1, 2-18:1) + phosphatidylglycerol (1-16:0, 2-18:1) => 2 H+ + CMP + cardiolipin (1-16:1, 2-18:1, 3-16:0, 4-18:1)  (mitochondrial membrane)
   Genes: CRD1
   Evidence: PMID 22345606
   Note: model.S(1588,1274) curated (PR #222)

296. PG phospholipase C (1-16:0, 2-18:1), mitochondrial membrane (r_3102), EC 3.1.4.-
   H2O + phosphatidylglycerol (1-16:0, 2-18:1) => 2 H+ + glycerol 3-phosphate + diglyceride (1-16:0, 2-18:1)  (mitochondrial membrane)
   Genes: PGC1
   Evidence: PMID 22345606
   Note: model.S(1588,1776) curated (PR #222)

297. phosphatidylglycerolphosphate synthase (1-16:1, 2-18:1), mitochondrial membrane (r_2541), EC 2.7.8.5
   CDP-diacylglycerol (1-16:1, 2-18:1) + glycerol 3-phosphate => CMP + 3-(3-sn-phosphatidyl)-sn-glycerol 1-phosphate (1-16:1, 2-18:1)  (mitochondrial membrane)
   Genes: PGS1
   Evidence: PMID 22345606
   Note: model.S(1588,1233) curated (PR #222)

298. PGP phosphatase (1-16:1, 2-18:1), mitochondrial membrane (r_2547), EC 3.1.3.27
   3-(3-sn-phosphatidyl)-sn-glycerol 1-phosphate (1-16:1, 2-18:1) + H2O => 2 H+ + phosphate + phosphatidylglycerol (1-16:1, 2-18:1)  (mitochondrial membrane)
   Genes: GEP4
   Evidence: PMID 22345606
   Note: model.S(1588,1239) curated (PR #222)

299. CL synthase (1-16:0, 2-16:1, 3-16:1, 4-18:1), mitochondrial membrane (r_2553), EC 2.7.8.41
   CDP-diacylglycerol (1-16:0, 2-16:1) + phosphatidylglycerol (1-16:1, 2-18:1) => 2 H+ + CMP + cardiolipin (1-16:0, 2-16:1, 3-16:1, 4-18:1)  (mitochondrial membrane)
   Genes: CRD1
   Evidence: PMID 22345606
   Note: model.S(1588,1245) curated (PR #222)

300. CL synthase (1-16:1, 2-16:1, 3-16:1, 4-18:1), mitochondrial membrane (r_2559), EC 2.7.8.41
   CDP-diacylglycerol (1-16:1, 2-16:1) + phosphatidylglycerol (1-16:1, 2-18:1) => 2 H+ + CMP + cardiolipin (1-16:1, 2-16:1, 3-16:1, 4-18:1)  (mitochondrial membrane)
   Genes: CRD1
   Evidence: PMID 22345606
   Note: model.S(1588,1251) curated (PR #222)

301. CL synthase (1-18:0, 2-16:1, 3-16:1, 4-18:1), mitochondrial membrane (r_2565), EC 2.7.8.41
   CDP-diacylglycerol (1-18:0, 2-16:1) + phosphatidylglycerol (1-16:1, 2-18:1) => 2 H+ + CMP + cardiolipin (1-18:0, 2-16:1, 3-16:1, 4-18:1)  (mitochondrial membrane)
   Genes: CRD1
   Evidence: PMID 22345606
   Note: model.S(1588,1257) curated (PR #222)

302. CL synthase (1-18:1, 2-16:1, 3-16:1, 4-18:1), mitochondrial membrane (r_2571), EC 2.7.8.41
   CDP-diacylglycerol (1-18:1, 2-16:1) + phosphatidylglycerol (1-16:1, 2-18:1) => 2 H+ + CMP + cardiolipin (1-18:1, 2-16:1, 3-16:1, 4-18:1)  (mitochondrial membrane)
   Genes: CRD1
   Evidence: PMID 22345606
   Note: model.S(1588,1263) curated (PR #222)

303. CL synthase (1-16:0, 2-18:1, 3-16:1, 4-18:1), mitochondrial membrane (r_2577), EC 2.7.8.41
   CDP-diacylglycerol (1-16:0, 2-18:1) + phosphatidylglycerol (1-16:1, 2-18:1) => 2 H+ + CMP + cardiolipin (1-16:0, 2-18:1, 3-16:1, 4-18:1)  (mitochondrial membrane)
   Genes: CRD1
   Evidence: PMID 22345606
   Note: model.S(1588,1269) curated (PR #222)

304. CL synthase (1-16:1, 2-18:1, 3-16:1, 4-18:1), mitochondrial membrane (r_2583), EC 2.7.8.41
   CDP-diacylglycerol (1-16:1, 2-18:1) + phosphatidylglycerol (1-16:1, 2-18:1) => 2 H+ + CMP + cardiolipin (1-16:1, 2-18:1, 3-16:1, 4-18:1)  (mitochondrial membrane)
   Genes: CRD1
   Evidence: PMID 22345606
   Note: model.S(1588,1275) curated (PR #222)

305. PG phospholipase C (1-16:1, 2-18:1), mitochondrial membrane (r_3103), EC 3.1.4.-
   H2O + phosphatidylglycerol (1-16:1, 2-18:1) => 2 H+ + glycerol 3-phosphate + diglyceride (1-16:1, 2-18:1)  (mitochondrial membrane)
   Genes: PGC1
   Evidence: PMID 22345606
   Note: model.S(1588,1777) curated (PR #222)

306. CDP-diacylglycerol synthase (1-16:1, 2-16:1), mitochondrial membrane (r_2441), EC 2.7.7.41
   CTP + H+ + phosphatidate (1-16:1, 2-16:1) <=> diphosphate + CDP-diacylglycerol (1-16:1, 2-16:1)  (mitochondrial membrane)
   Genes: CDS1
   Evidence: PMID 22345606

307. CDP-diacylglycerol synthase (1-18:0, 2-16:1), mitochondrial membrane (r_2442), EC 2.7.7.41
   CTP + H+ + phosphatidate (1-18:0, 2-16:1) <=> diphosphate + CDP-diacylglycerol (1-18:0, 2-16:1)  (mitochondrial membrane)
   Genes: CDS1
   Evidence: PMID 22345606

308. CDP-diacylglycerol synthase (1-18:1, 2-16:1), mitochondrial membrane (r_2443), EC 2.7.7.41
   CTP + H+ + phosphatidate (1-18:1, 2-16:1) <=> diphosphate + CDP-diacylglycerol (1-18:1, 2-16:1)  (mitochondrial membrane)
   Genes: CDS1
   Evidence: PMID 22345606

309. CDP-diacylglycerol synthase (1-16:0, 2-18:1), mitochondrial membrane (r_2444), EC 2.7.7.41
   CTP + H+ + phosphatidate (1-16:0, 2-18:1) <=> diphosphate + CDP-diacylglycerol (1-16:0, 2-18:1)  (mitochondrial membrane)
   Genes: CDS1
   Evidence: PMID 22345606

310. CDP-diacylglycerol synthase (1-16:1, 2-18:1), mitochondrial membrane (r_2445), EC 2.7.7.41
   CTP + H+ + phosphatidate (1-16:1, 2-18:1) <=> diphosphate + CDP-diacylglycerol (1-16:1, 2-18:1)  (mitochondrial membrane)
   Genes: CDS1
   Evidence: PMID 22345606

311. lysoPI acyltransferase (1-18:0, 2-16:1), ER membrane (r_2462), EC 2.3.-.-
   stearoyl-CoA + sn-2-acyl-1-lysophosphatidylinositol (16:1) <=> CoA + 1-phosphatidyl-1D-myo-inositol (1-18:0, 2-16:1)  (endoplasmic reticulum membrane)
   Genes: CST26
   Evidence: PMID 22345606

312. lysoPI acyltransferase (1-18:0, 2-18:1), ER membrane (r_2463), EC 2.3.-.-
   stearoyl-CoA + sn-2-acyl-1-lysophosphatidylinositol (18:1) <=> CoA + 1-phosphatidyl-1D-myo-inositol (1-18:0, 2-18:1)  (endoplasmic reticulum membrane)
   Genes: CST26
   Evidence: PMID 22345606

313. PS decarboxylase (1-16:0, 2-16:1), mitochondrial membrane (r_2464), EC 4.1.1.65
   phosphatidyl-L-serine (1-16:0, 2-16:1) => CO2 + phosphatidylethanolamine (1-16:0, 2-16:1)  (mitochondrial membrane)
   Genes: PSD1
   Evidence: PMID 22345606
   Note: model.S(1588,1156) curated (PR #222)

314. PS decarboxylase (1-16:1, 2-16:1), mitochondrial membrane (r_2465), EC 4.1.1.65
   phosphatidyl-L-serine (1-16:1, 2-16:1) => CO2 + phosphatidylethanolamine (1-16:1, 2-16:1)  (mitochondrial membrane)
   Genes: PSD1
   Evidence: PMID 22345606
   Note: model.S(1588,1157) curated (PR #222)

315. PS decarboxylase (1-18:0, 2-16:1), mitochondrial membrane (r_2466), EC 4.1.1.65
   phosphatidyl-L-serine (1-18:0, 2-16:1) => CO2 + phosphatidylethanolamine (1-18:0, 2-16:1)  (mitochondrial membrane)
   Genes: PSD1
   Evidence: PMID 22345606
   Note: model.S(1588,1158) curated (PR #222)

316. PS decarboxylase (1-18:1, 2-16:1), mitochondrial membrane (r_2467), EC 4.1.1.65
   phosphatidyl-L-serine (1-18:1, 2-16:1) => CO2 + phosphatidylethanolamine (1-18:1, 2-16:1)  (mitochondrial membrane)
   Genes: PSD1
   Evidence: PMID 22345606
   Note: model.S(1588,1159) curated (PR #222)

317. PS decarboxylase (1-16:0, 2-18:1), mitochondrial membrane (r_2468), EC 4.1.1.65
   phosphatidyl-L-serine (1-16:0, 2-18:1) => CO2 + phosphatidylethanolamine (1-16:0, 2-18:1)  (mitochondrial membrane)
   Genes: PSD1
   Evidence: PMID 22345606
   Note: model.S(1588,1160) curated (PR #222)

318. PS decarboxylase (1-16:1, 2-18:1), mitochondrial membrane (r_2469), EC 4.1.1.65
   phosphatidyl-L-serine (1-16:1, 2-18:1) => CO2 + phosphatidylethanolamine (1-16:1, 2-18:1)  (mitochondrial membrane)
   Genes: PSD1
   Evidence: PMID 22345606
   Note: model.S(1588,1161) curated (PR #222)

319. PS decarboxylase (1-18:0, 2-18:1), mitochondrial membrane (r_2470), EC 4.1.1.65
   phosphatidyl-L-serine (1-18:0, 2-18:1) => CO2 + phosphatidylethanolamine (1-18:0, 2-18:1)  (mitochondrial membrane)
   Genes: PSD1
   Evidence: PMID 22345606
   Note: model.S(1588,1162) curated (PR #222)

320. PS decarboxylase (1-18:1, 2-18:1), mitochondrial membrane (r_2471), EC 4.1.1.65
   phosphatidyl-L-serine (1-18:1, 2-18:1) => CO2 + phosphatidylethanolamine (1-18:1, 2-18:1)  (mitochondrial membrane)
   Genes: PSD1
   Evidence: PMID 22345606
   Note: model.S(1588,1163) curated (PR #222)

321. PS decarboxylase (1-16:0, 2-16:1), Golgi membrane (r_2472), EC 4.1.1.65
   phosphatidyl-L-serine (1-16:0, 2-16:1) => CO2 + phosphatidylethanolamine (1-16:0, 2-16:1)  (Golgi membrane)
   Genes: PSD2
   Evidence: PMID 22345606
   Note: model.S(1640,1164) curated (PR #222)

322. PS decarboxylase (1-16:1, 2-16:1), Golgi membrane (r_2473), EC 4.1.1.65
   phosphatidyl-L-serine (1-16:1, 2-16:1) => CO2 + phosphatidylethanolamine (1-16:1, 2-16:1)  (Golgi membrane)
   Genes: PSD2
   Evidence: PMID 22345606
   Note: model.S(1640,1165) curated (PR #222)

323. PS decarboxylase (1-18:0, 2-16:1), Golgi membrane (r_2474), EC 4.1.1.65
   phosphatidyl-L-serine (1-18:0, 2-16:1) => CO2 + phosphatidylethanolamine (1-18:0, 2-16:1)  (Golgi membrane)
   Genes: PSD2
   Evidence: PMID 22345606
   Note: model.S(1640,1166) curated (PR #222)

324. PS decarboxylase (1-18:1, 2-16:1), Golgi membrane (r_2475), EC 4.1.1.65
   phosphatidyl-L-serine (1-18:1, 2-16:1) => CO2 + phosphatidylethanolamine (1-18:1, 2-16:1)  (Golgi membrane)
   Genes: PSD2
   Evidence: PMID 22345606
   Note: model.S(1640,1167) curated (PR #222)

325. PS decarboxylase (1-16:0, 2-18:1), Golgi membrane (r_2476), EC 4.1.1.65
   phosphatidyl-L-serine (1-16:0, 2-18:1) => CO2 + phosphatidylethanolamine (1-16:0, 2-18:1)  (Golgi membrane)
   Genes: PSD2
   Evidence: PMID 22345606
   Note: model.S(1640,1168) curated (PR #222)

326. PS decarboxylase (1-16:1, 2-18:1), Golgi membrane (r_2477), EC 4.1.1.65
   phosphatidyl-L-serine (1-16:1, 2-18:1) => CO2 + phosphatidylethanolamine (1-16:1, 2-18:1)  (Golgi membrane)
   Genes: PSD2
   Evidence: PMID 22345606
   Note: model.S(1640,1169) curated (PR #222)

327. PS decarboxylase (1-18:0, 2-18:1), Golgi membrane (r_2478), EC 4.1.1.65
   phosphatidyl-L-serine (1-18:0, 2-18:1) => CO2 + phosphatidylethanolamine (1-18:0, 2-18:1)  (Golgi membrane)
   Genes: PSD2
   Evidence: PMID 22345606
   Note: model.S(1640,1170) curated (PR #222)

328. PS decarboxylase (1-18:1, 2-18:1), Golgi membrane (r_2479), EC 4.1.1.65
   phosphatidyl-L-serine (1-18:1, 2-18:1) => CO2 + phosphatidylethanolamine (1-18:1, 2-18:1)  (Golgi membrane)
   Genes: PSD2
   Evidence: PMID 22345606
   Note: model.S(1640,1171) curated (PR #222)

329. PS decarboxylase (1-16:0, 2-16:1), vacuolar membrane (r_2480), EC 4.1.1.65
   phosphatidyl-L-serine (1-16:0, 2-16:1) => CO2 + phosphatidylethanolamine (1-16:0, 2-16:1)  (vacuolar membrane)
   Genes: PSD2
   Evidence: PMID 22345606
   Note: model.S(1658,1172) curated (PR #222)

330. PS decarboxylase (1-16:1, 2-16:1), vacuolar membrane (r_2481), EC 4.1.1.65
   phosphatidyl-L-serine (1-16:1, 2-16:1) => CO2 + phosphatidylethanolamine (1-16:1, 2-16:1)  (vacuolar membrane)
   Genes: PSD2
   Evidence: PMID 22345606
   Note: model.S(1658,1173) curated (PR #222)

331. PS decarboxylase (1-18:0, 2-16:1), vacuolar membrane (r_2482), EC 4.1.1.65
   phosphatidyl-L-serine (1-18:0, 2-16:1) => CO2 + phosphatidylethanolamine (1-18:0, 2-16:1)  (vacuolar membrane)
   Genes: PSD2
   Evidence: PMID 22345606
   Note: model.S(1658,1174) curated (PR #222)

332. PS decarboxylase (1-18:1, 2-16:1), vacuolar membrane (r_2483), EC 4.1.1.65
   phosphatidyl-L-serine (1-18:1, 2-16:1) => CO2 + phosphatidylethanolamine (1-18:1, 2-16:1)  (vacuolar membrane)
   Genes: PSD2
   Evidence: PMID 22345606
   Note: model.S(1658,1175) curated (PR #222)

333. PS decarboxylase (1-16:0, 2-18:1), vacuolar membrane (r_2484), EC 4.1.1.65
   phosphatidyl-L-serine (1-16:0, 2-18:1) => CO2 + phosphatidylethanolamine (1-16:0, 2-18:1)  (vacuolar membrane)
   Genes: PSD2
   Evidence: PMID 22345606
   Note: model.S(1658,1176) curated (PR #222)

334. PS decarboxylase (1-16:1, 2-18:1), vacuolar membrane (r_2485), EC 4.1.1.65
   phosphatidyl-L-serine (1-16:1, 2-18:1) => CO2 + phosphatidylethanolamine (1-16:1, 2-18:1)  (vacuolar membrane)
   Genes: PSD2
   Evidence: PMID 22345606
   Note: model.S(1658,1177) curated (PR #222)

335. PS decarboxylase (1-18:0, 2-18:1), vacuolar membrane (r_2486), EC 4.1.1.65
   phosphatidyl-L-serine (1-18:0, 2-18:1) => CO2 + phosphatidylethanolamine (1-18:0, 2-18:1)  (vacuolar membrane)
   Genes: PSD2
   Evidence: PMID 22345606
   Note: model.S(1658,1178) curated (PR #222)

336. PS decarboxylase (1-18:1, 2-18:1), vacuolar membrane (r_2487), EC 4.1.1.65
   phosphatidyl-L-serine (1-18:1, 2-18:1) => CO2 + phosphatidylethanolamine (1-18:1, 2-18:1)  (vacuolar membrane)
   Genes: PSD2
   Evidence: PMID 22345606
   Note: model.S(1658,1179) curated (PR #222)

337. DAG kinase (1-16:0, 2-16:1), ER membrane (r_2512), EC 2.7.1.174
   H+ + diglyceride (1-16:0, 2-16:1) + CTP => phosphatidate (1-16:0, 2-16:1) + CDP  (endoplasmic reticulum membrane)
   Genes: DGK1
   Evidence: PMID 22345606
   Note: model.S(1281,1204) curated (PR #222)

338. CDP-diacylglycerol synthase (1-16:0, 2-16:1), ER membrane (r_2432), EC 2.7.7.41
   H+ + phosphatidate (1-16:0, 2-16:1) + CTP <=> diphosphate + CDP-diacylglycerol (1-16:0, 2-16:1)  (endoplasmic reticulum membrane)
   Genes: CDS1
   Evidence: PMID 22345606